Casini2022 - Methanothermobacter thermautotrophicus Z-245 (zoey-rw/soil_microbe_GEMs): Amino Acids (Isoleucine)
Organism: Methanothermobacter thermautotrophicus
4 reactions and 7 genes.

- 2-Oxobutanoate, 2-Oxobutyrate, 2-ketobutyric acid + Intracellular proton, H+_c + Pyruvate ⇌ (S)-2-Aceto-2-hydroxybutanoate, (S)-2-Hydroxy-2-ethyl-3-oxobutanoate + CO2 in the cytosol. 2-aceto-2-hydroxybutanoate synthase, acetolactate synthase (EC 2.2.1.6), encoded by ilvN [ISG36_06975] and (ISG36_RS07055 [ISG36_06980] or ISG36_RS07820 [ISG36_07735] or ISG36_RS02315 [ISG36_02260]).
- (S)-2-Aceto-2-hydroxybutanoate, (S)-2-Hydroxy-2-ethyl-3-oxobutanoate + Intracellular proton, H+_c + NADPH ⇌ (R)-2,3-Dihydroxy-3-methylpentanoate + NADP+, coenzyme II in the cytosol. Ketol-acid reductoisomerase (2-Acetolactate) (EC 1.1.1.86), encoded by ilvC [ISG36_06970].
- (R)-2,3-Dihydroxy-3-methylpentanoate → (S)-3-Methyl-2-oxopentanoate + H2O in the cytosol. Dihydroxy-acid dehydratase (2,3-dihydroxy-3-methylpentanoate) (EC 4.2.1.9), encoded by ilvD [ISG36_07005].
- (S)-3-Methyl-2-oxopentanoate + L-Glutamate ⇌ 2-Oxoglutarate + L-Isoleucine, 2-Amino-3-methylvaleric acid in the cytosol. Isoleucine transaminase (EC 2.6.1.42), encoded by ilvE [ISG36_06910].

Genes: ilvN, ISG36_RS07055, ISG36_RS07820, ISG36_RS02315, ilvC, ilvD, ilvE